Glutamate metabolism in Clostridium botulinum C str Eklund
Subsystem of AGORA2 Clostridium botulinum C str Eklund, a genome-scale metabolic model of Clostridium botulinum C str Eklund, version 2.01. It holds 8 reactions and 14 genes.

1. D-Glutamate hydro-lyase (cyclizing)
   D-Glutamate <-> 5-Oxo-D-proline + H2O  (cytosol)
   Genes: CBC_RS13930 or WP_003368601.1

2. glutamate racemase, EC 5.1.1.3
   D-Glutamate <-> L-glutamate  (cytosol)
   Genes: (CBC_RS02195 or WP_003364241.1) or (WP_003364738.1 or CBC_RS04080)

3. L-Alanine Transaminase, EC 2.6.1.2
   2-Oxoglutarate + L-alanine <-> L-glutamate + Pyruvate  (cytosol)

4. ATP:L-glutamate 1-phosphotransferase
   ATP + L-glutamate + H+ <-> ADP + L-Glutamyl 1-phosphate  (cytosol)
   Genes: CBC_RS00765 or WP_003363551.1

5. Glutamine Synthetase, EC 6.3.1.2
   ATP + L-glutamate + Ammonium -> ADP + L-glutamine + H+ + phosphate  (cytosol)
   Genes: WP_003364669.1 or CBC_RS02190

6. glutaminase, EC 1.4.1.13, 1.4.7.1, 3.5.1.2, 3.5.1.38, 4.3.3.6, 6.3.4.2, 6.3.5.2, 6.3.5.4, 6.3.5.5
   L-glutamine + H2O -> L-glutamate + Ammonium  (cytosol)
   Genes: CBC_RS05105

7. glutamate dehydrogenase (NADP), EC 1.4.1.4
   L-glutamate + H2O + NADP+ <-> 2-Oxoglutarate + H+ + NADPH + Ammonium  (cytosol)
   Genes: CBC_RS05075

8. L-Glutamate:NADP+ oxidoreductase (transaminating), EC 1.4.1.13
   2 L-glutamate + NADP+ <-> 2-Oxoglutarate + L-glutamine + H+ + NADPH  (cytosol)
   Genes: unknown gene and (CBC_RS03315 or CBC_RS06995)

Genes: CBC_RS00765, WP_003363551.1, WP_003364669.1, CBC_RS02190, CBC_RS05075, CBC_RS13930, WP_003368601.1, CBC_RS05105, CBC_RS03315, CBC_RS06995, CBC_RS02195, WP_003364241.1, WP_003364738.1, CBC_RS04080